A KEGG organism pathway
Organism: Marinobacter sp. CP1 (Prokaryotes > Bacteria > other Gammaproteobacteria > Marinobacter)
Derived from the reference map by orthology, which does not show that the pathway is active here.
Only part of this genome's gene assignments is listed here.

## Genes
ACP86_17985: heat shock protein 90 [K04079]

The pathway described above: Protein processing in endoplasmic reticulum - Marinobacter sp. CP1
KEGG pathway mari04141
Class: Genetic Information Processing > Folding, sorting and degradation

The endoplasmic reticulum (ER) is a subcellular organelle where proteins are folded with the help of lumenal chaperones. Newly synthesized peptides enter the ER via the sec61 pore and are glycosylated. Correctly folded proteins are packaged into transport vesicles that shuttle them to the Golgi complex. Misfolded proteins are retained within the ER lumen in complex with molecular chaperones. Proteins that are terminally misfolded bind to BiP and are directed toward degradation through the proteasome in a process called ER-associated degradation (ERAD). Accumulation of misfolded proteins in the ER causes ER stress and activates a signaling pathway called the unfolded protein response (UPR). In certain severe situations, however, the protective mechanisms activated by the UPR are not sufficient to restore normal ER function and cells die by apoptosis.
